beta-Alanine metabolism - Aneurinibacillus sp. Ricciae_BoGa-3
KEGG pathway aneu00410
Organism: Aneurinibacillus sp. Ricciae_BoGa-3 (Prokaryotes > Bacteria > Bacilli > Aneurinibacillus)
Genes are placed on KEGG's reference pathway by orthology. The organism may not use every step.
Only part of this genome's gene assignments is listed here.
Class: Metabolism > Metabolism of other amino acids

Reactions
beta-Alanine <=> 3-Oxopropanoate. beta-Alanine + 2-Oxoglutarate <=> 3-Oxopropanoate + L-Glutamate (R00908, EC 2.6.1.19). Catalysed by 4-aminobutyrate aminotransferase / (S)-3-amino-2-methylpropionate transaminase / 5-aminovalerate transaminase: gabT (PP175_04965), gabT (PP175_19035).
beta-Alanine => Pantothenate. ATP + (R)-Pantoate + beta-Alanine <=> AMP + Diphosphate + Pantothenate (R02473, EC 6.3.2.1). Catalysed by pantoate--beta-alanine ligase: panC (PP175_09465).
L-Aspartate => beta-Alanine. L-Aspartate <=> beta-Alanine + CO2 (R00489, EC 4.1.1.11). Catalysed by aspartate 1-decarboxylase: PP175_15555.
5,6-Dihydrouracil <=> Uracil. 5,6-Dihydrouracil + NAD+ <=> Uracil + NADH + H+ (R00977, EC 1.3.1.1). Catalysed by dihydropyrimidine dehydrogenase (NAD+) subunit PreA: preA (PP175_22085).
5,6-Dihydrouracil <=> 3-Ureidopropionate. 5,6-Dihydrouracil + H2O <=> 3-Ureidopropionate (R02269, EC 3.5.2.2). Catalysed by dihydropyrimidinase: hydA (PP175_22090).
